Steroid hormone biosynthesis in Bacteroides coprocola (metagenomic species pangenome msp_0043)
Subsystem of Gut microbiome atlas model msp_0043, a genome-scale metabolic model of Bacteroides coprocola (metagenomic species pangenome msp_0043). It holds 10 reactions.
The model file names no subsystems; reactions are grouped by the subsystem or pathway that their identifiers have in BiGG, VMH, KEGG or MetaCyc, so a group may be only a fragment of its pathway.

1. 5alpha-pregnane-3,20-dione:NADP+ 5-oxidoreductase, EC 1.3.1.30
   NADPH + H+ + Progesterone → NADP + 5alpha-Pregnane-3,20-dione  (cytosol)

2. 3beta-Hydroxyandrost-5-en-17-one 3-sulfate sulfohydrolase, EC 3.1.6.2
   H2O + Dehydroepiandrosterone sulfate → Sulfate + H+ + DHA  (cytosol)

3. Cholesterol-sulfate sulfohydrolase, EC 3.1.6.2
   Sulfate + Cholesterol ⇌ H2O + Cholesterol sulfate  (cytosol)

4. Pregnenolone-sulfate sulfohydrolase, EC 3.1.6.2
   Sulfate + Pregnenolone ⇌ H2O + Pregnenolone sulfate  (cytosol)

5. Estrone 3-sulfate sulfohydrolase, EC 3.1.6.1
   H2O + Estrone 3-sulfate → Sulfate + H+ + Estrone  (cytosol)

6. Cortolone:NAD+ oxidoreductase, EC 1.1.1.53
   NADH + H+ + Urocortisone → NAD + Cortolone  (cytosol)

7. Cortol:NAD+ oxidoreductase, EC 1.1.1.53
   NADH + H+ + Urocortisol → NAD + Cortol  (cytosol)

8. 3alpha,20alpha,21-Trihydroxy-5beta-pregnane-11-one:NAD+, EC 1.1.1.53
   NADH + H+ + 5beta-Pregnane-3alpha,21-diol-11,20-dione → NAD + 3alpha,20alpha,21-Trihydroxy-5beta-pregnane-11-one  (cytosol)

9. Pregnanediol:NAD+ oxidoreductase, EC 1.1.1.53
   NADH + H+ + 3alpha-Hydroxy-5beta-pregnane-20-one → NAD + Diol  (cytosol)

10. 5alpha-Dihydrodeoxycorticosterone:NADP+ 5-oxidoreductase, EC 1.3.1.30
   NADPH + H+ + DOC ⇌ NADP + Allopregnane-21-ol-3,20-dione  (cytosol)